iAF692-pyruvate (desmondlun/MOST): Nucleotide Salvage Pathway
Organism: an organism or community that the file does not name
43 reactions.
The model file names no subsystems; reactions are grouped by the subsystem or pathway that their identifiers have in BiGG, VMH, KEGG or MetaCyc, so a group may be only a fragment of its pathway.

1. guanine deaminase (GUAD), EC 3.5.4.3
   Guanine + H+ + H2O -> Ammonium + Xanthine  (cytosol)

2. xanthine phosphoribosyltransferase (XPPT), EC 2.4.2.22, 2.4.2.8
   5-Phospho-alpha-D-ribose 1-diphosphate + Xanthine -> Diphosphate + Xanthosine 5 -phosphate  (cytosol)

3. nucleoside-diphosphate kinase ATP:GDP (NDPK1), EC 2.7.4.6
   ATP + GDP <-> ADP + GTP  (cytosol)

4. nucleoside-diphosphate kinase ATP:UDP (NDPK2), EC 2.7.4.6
   ATP + UDP <-> ADP + UTP  (cytosol)

5. ribonucleoside-triphosphate reductase UTP (RNTR4), EC 1.17.4.2
   Reduced thioredoxin + UTP -> dUTP + H2O + Oxidized thioredoxin  (cytosol)

6. nucleoside-diphosphate kinase ATP:dUDP (NDPK6), EC 2.7.4.6
   ATP + dUDP <-> ADP + dUTP  (cytosol)

7. ribonucleoside-diphosphate reductase ADP (RNDR1), EC 1.17.4.1
   ADP + Reduced thioredoxin -> dADP + H2O + Oxidized thioredoxin  (cytosol)

8. nucleoside-diphosphate kinase ATP:dADP (NDPK8), EC 2.7.4.6
   ATP + dADP <-> ADP + dATP  (cytosol)

9. deoxyadenylate kinase (DADK), EC 2.7.4.11, 2.7.4.13, 2.7.4.3
   ATP + dAMP <-> ADP + dADP  (cytosol)

10. ribonucleoside-diphosphate reductase GDP (RNDR2), EC 1.17.4.1
   GDP + Reduced thioredoxin -> dGDP + H2O + Oxidized thioredoxin  (cytosol)

11. nucleoside-diphosphate kinase ATP:dGDP (NDPK5), EC 2.7.4.6
   ATP + dGDP <-> ADP + dGTP  (cytosol)

12. nucleoside-triphosphatase dGTP (NTP4), EC 3.6.1, 3.6.1.15
   dGTP + H2O -> dGDP + H+ + Phosphate  (cytosol)

13. ribonucleoside-diphosphate reductase UDP (RNDR4), EC 1.17.4.1
   Reduced thioredoxin + UDP -> dUDP + H2O + Oxidized thioredoxin  (cytosol)

14. uridylate kinase dUMP (URIDK2r), EC 2.7.4.13, 2.7.4.4, 2.7.4.9
   ATP + dUMP <-> ADP + dUDP  (cytosol)

15. UMP kinase (UMPK), EC 2.7.4.14, 2.7.4.22, 2.7.4.4
   ATP + UMP <-> ADP + UDP  (cytosol)

16. Cytosine deaminase (CSND), EC 3.5.4.1
   Cytosine + H+ + H2O -> Ammonium + Uracil  (cytosol)

17. deoxyuridine phosphorylase (DURIPP), EC 2.4.2.1, 2.4.2.2, 2.4.2.3
   Deoxyuridine + Phosphate <-> 2-Deoxy-D-ribose 1-phosphate + Uracil  (cytosol)

18. thymidine phosphorylase (TMDPP), EC 2.4.2.2, 2.4.2.4
   Phosphate + Thymidine <-> 2-Deoxy-D-ribose 1-phosphate + Thymine  (cytosol)

19. thymidine kinase ATP:thymidine (TMDK1), EC 2.7.1.145, 2.7.1.21
   ATP + Thymidine -> ADP + dTMP + H+  (cytosol)

20. dTMP kinase (DTMPK), EC 2.7.4.12, 2.7.4.13, 2.7.4.9
   ATP + dTMP <-> ADP + dTDP  (cytosol)

21. nucleoside-diphosphate kinase ATP:dTDP (NDPK4), EC 2.7.4.6
   ATP + dTDP <-> ADP + dTTP  (cytosol)

22. adenylate kinase (ADK1), EC 2.7.4.3
   AMP + ATP <-> 2 ADP  (cytosol)

23. adentylate kinase GTP (ADK3), EC 2.7.4.10, 2.7.4.4
   AMP + GTP <-> ADP + GDP  (cytosol)

24. adentylate kinase ITP (ADK4)
   AMP + ITP <-> ADP + IDP  (cytosol)

25. adenine deaminase (ADD), EC 3.5.4.2
   Adenine + H+ + H2O -> Hypoxanthine + Ammonium  (cytosol)

26. hypoxanthine phosphoribosyltransferase Hypoxanthine (HXPRT), EC 2.4.2.8
   Hypoxanthine + 5-Phospho-alpha-D-ribose 1-diphosphate -> IMP + Diphosphate  (cytosol)

27. guanine phosphoribosyltransferase (GUAPRT), EC 2.4.2.22, 2.4.2.7, 2.4.2.8
   Guanine + 5-Phospho-alpha-D-ribose 1-diphosphate -> GMP + Diphosphate  (cytosol)

28. guanylate kinase GMP:ATP (GK1), EC 2.7.4.8
   ATP + GMP <-> ADP + GDP  (cytosol)

29. adenosine kinase (ADNK1), EC 2.7.1.20, 2.7.1.74
   Adenosine + ATP -> ADP + AMP + H+  (cytosol)

30. adenine phosphoribosyltransferase (ADPT), EC 2.4.2.7, 2.4.2.8
   Adenine + 5-Phospho-alpha-D-ribose 1-diphosphate -> AMP + Diphosphate  (cytosol)

31. nucleoside-triphosphatase GTP (NTP3), EC 3.6.1.15, 3.6.1.5, 3.6.5.1
   GTP + H2O -> GDP + H+ + Phosphate  (cytosol)

32. ribonucleoside-triphosphate reductase ATP (RNTR1), EC 1.17.4.2
   ATP + Reduced thioredoxin -> dATP + H2O + Oxidized thioredoxin  (cytosol)

33. ribonucleoside-triphosphate reductase GTP (RNTR2), EC 1.17.4.2
   GTP + Reduced thioredoxin -> dGTP + H2O + Oxidized thioredoxin  (cytosol)

34. thymidylate synthase (TMDS), EC 2.1.1.45
   dUMP + 5 10-Methylenetetrahydrofolate -> 7 8-Dihydrofolate + dTMP  (cytosol)

35. adenylate cyclase (ADNCYC), EC 4.6.1.1
   ATP -> cAMP + Diphosphate  (cytosol)

36. cytidylate kinase CMP (CYTK1), EC 2.7.4.14, 2.7.4.25
   ATP + CMP <-> ADP + CDP  (cytosol)

37. nucleoside-diphosphate kinase ATP:CDP (NDPK3), EC 2.7.4.6
   ATP + CDP <-> ADP + CTP  (cytosol)

38. nucleoside-triphosphatase CTP (NTP5), EC 3.6.1.15, 3.6.1.5
   CTP + H2O -> CDP + H+ + Phosphate  (cytosol)

39. ribonucleoside-diphosphate reductase CDP (RNDR3), EC 1.17.4.1
   CDP + Reduced thioredoxin -> dCDP + H2O + Oxidized thioredoxin  (cytosol)

40. nucleoside-diphosphate kinase ATP:dCDP (NDPK7), EC 2.7.4.6
   ATP + dCDP <-> ADP + dCTP  (cytosol)

41. dCTP deaminase (DCTPD), EC 3.5.4.13
   dCTP + H+ + H2O -> dUTP + Ammonium  (cytosol)

42. cytidylate kinase dCMP (CYTK2), EC 2.7.4.13, 2.7.4.14, 2.7.4.25
   ATP + dCMP <-> ADP + dCDP  (cytosol)

43. ribonucleoside-triphosphate reductase CTP (RNTR3), EC 1.17.4.2
   CTP + Reduced thioredoxin -> dCTP + H2O + Oxidized thioredoxin  (cytosol)